Thiamine metabolism in Comamonas terrae
Subsystem of 673548.0 (lanl/friendlyNets), a genome-scale metabolic model of Comamonas terrae. It holds 10 reactions and 8 genes.
The model file names no subsystems; reactions are grouped by the subsystem or pathway that their identifiers have in BiGG, VMH, KEGG or MetaCyc, so a group may be only a fragment of its pathway.

reaction | equation | compartment | EC | gene rule | PMID
Thiamin hydrolase | H2O + Thiamin => 4-Methyl-5--2-hydroxyethyl-thiazole + H+ + Toxopyrimidine | cytosol | 3.5.99.2 | Cte04_RS04350 [WP_066472622.1] or tenA [WP_066476727.1] | -
ATP:4-amino-5-hydroxymethyl-2-methylpyrimidine 5-phosphotransferase | Toxopyrimidine + ATP => 4-Amino-5-phosphomethyl-2-methylpyrimidine + ADP + H+ | cytosol | 2.7.1.49 | thiD [WP_066477497.1] or thiD [WP_066470284.1] | -
ATP:4-amino-2-methyl-5-phosphomethylpyrimidine phosphotransferase | ATP + H+ + 4-Amino-5-phosphomethyl-2-methylpyrimidine => ADP + 4-Amino-2-methyl-5-diphosphomethylpyrimidine | cytosol | 2.7.4.7 | thiD [WP_066477497.1] or thiD [WP_066470284.1] | -
2-methyl-4-amino-5-hydroxymethylpyrimidine-diphosphate:4-methyl-5-(2-phosphoethyl)-thiazole 2-methyl-4-aminopyridine-5-methenyltransferase | 4-Methyl-5--2-phosphoethyl-thiazole + 4-Amino-2-methyl-5-diphosphomethylpyrimidine => Thiamine phosphate + PPi | cytosol | 2.5.1.3 | thiE [WP_066470291.1] | -
ATP:thiamin-phosphate phosphotransferase | ATP + H+ + Thiamine phosphate => ADP + TPP | cytosol | 2.7.4.16 | thiL [WP_066475552.1] | -
thiamine-phosphate diphosphorylase | 2-(2-Carboxy-4-methylthiazol-5-yl)ethyl phosphate + 2 H+ + 4-Amino-2-methyl-5-diphosphomethylpyrimidine => CO2 + PPi + Thiamine phosphate | cytosol | 2.5.1.3 | thiE [WP_066470291.1] | -
thiC (gene name) | S-Adenosyl-L-methionine + AIR <=> CO + Formate + L-Methionine + H+ + 4-Amino-5-phosphomethyl-2-methylpyrimidine + 5'-Deoxyadenosine | cytosol | 4.1.99.17 | thiC [WP_066476412.1] | -
1-Deoxy-D-xylulose-5-phosphate pyruvate-lyase (carboxylating) | Pyruvate + H+ + Glyceraldehyde3-phosphate => CO2 + 1-deoxy-D-xylulose5-phosphate | cytosol | 2.2.1.7 | dxs [WP_066477078.1] | -
glycine oxidase | O2 + Glycine => Iminoglycine + H2O2 | cytosol | 1.4.3.19 | thiO [WP_083526471.1] | -
ATP:thiamine phosphotransferase | ATP + Thiamin => ADP + H+ + Thiamine phosphate | cytosol | 2.7.1.89 | - | -

Genes: thiE, thiD, Cte04_RS04350, tenA, dxs, thiL, thiO, thiC